iJN746 (SophiaSantos/DesignOptimizationMicrobialCommunities): Propanoate Metabolism
Organism: Pseudomonas putida KT2440
6 reactions and 5 genes.

reaction | equation | compartment | EC | gene rule | PMID
acetyl-CoA synthase (propionate) | CoA + ATP + Propionate (n-C3:0) → AMP + Diphosphate + Propanoyl-CoA | cytoplasm | 6.2.1.17 | PP_2351 | -
2-methylcitrate synthase | Propanoyl-CoA + Oxaloacetate + H2O → H+ + 2-Methylcitrate + CoA | cytoplasm | 2.3.3.5 | PP_2335 | -
2-methylcitrate dehydratase | 2-Methylcitrate → cis-2-Methylaconitate + H2O | cytoplasm | 4.2.1.79 | PP_2338 | -
2-methylisocitrate dehydratase | cis-2-Methylaconitate + H2O ⇌ methylisocitrate | cytoplasm | 4.2.1.99 | PP_2336 | -
methylisocitrate lyase | methylisocitrate ⇌ Pyruvate + Succinate | cytoplasm | 4.1.3.30 | PP_2334 | -
2-Oxobutanoate dehydrogenase, cytosolic | 2-Oxobutanoate + CoA + NAD+ → Propanoyl-CoA + NADH + CO2 | cytoplasm | - | - | -

Genes: PP_2334, PP_2338, PP_2335, PP_2336, PP_2351